Cardiolipin Biosynthesis CL(16:0/i-20:0/22:0/i-22:0) (SMP0209152)

Organism: Homo sapiens
Category: Metabolic

Description
Cardiolipin (CL) is an important component of the inner mitochondrial membrane where it constitutes about 20% of the total lipid composition. It is essential for the optimal function of numerous enzymes that are involved in mitochondrial energy metabolism (Wikipedia). Cardiolipin biosynthesis occurs mainly in the mitochondria, but there also exists an alternative synthesis route for CDP-diacylglycerol that takes place in the endoplasmic reticulum. This second route may supplement this pathway. All membrane-localized enzymes are coloured dark green in the image. First, dihydroxyacetone phosphate (or glycerone phosphate) from glycolysis is used by the cytosolic enzyme glycerol-3-phosphate dehydrogenase [NAD(+)] to synthesize sn-glycerol 3-phosphate. Second, the mitochondrial outer membrane enzyme glycerol-3-phosphate acyltransferase esterifies an acyl-group to the sn-1 position of sn-glycerol 3-phosphate to form 1-acyl-sn-glycerol 3-phosphate (lysophosphatidic acid or LPA). Third, the enzyme 1-acyl-sn-glycerol-3-phosphate acyltransferase converts LPA into phosphatidic acid (PA or 1,2-diacyl-sn-glycerol 3-phosphate) by esterifying an acyl-group to the sn-2 position of the glycerol backbone. PA is then transferred to the inner mitochondrial membrane to continue cardiolipin synthesis. Fourth, magnesium-dependent phosphatidate cytidylyltransferase catalyzes the conversion of PA into CDP-diacylglycerol. Fifth, CDP-diacylglycerol--glycerol-3-phosphate 3-phosphatidyltransferase synthesizes phosphatidylglycerophosphate (PGP). Sixth, phosphatidylglycerophosphatase and protein-tyrosine phosphatase dephosphorylates PGP to form phosphatidylglycerol (PG). Last, cardiolipin synthase catalyzes the synthesis of cardiolipin by transferring a phosphatidyl group from a second CDP-diacylglycerol to PG. It requires a divalent metal cation cofactor.

References
PMID 16678169, PMID 21173190, PMID 22409430, PMID 18238778, PMID 16460752, PMID 24549054, PMID 7772607, PMID 14702039, PMID 17974005